One subsystem of F_prausnitzii_A2165 (cumbof/muODE), a genome-scale metabolic model of an organism or community that the file does not name: 3 reactions and 2 genes.

1. Formate:tetrahydrofolate ligase (ADP-forming), EC 6.3.4.3
   ATP + Formate + Tetrahydrofolate => Phosphate + ADP + 10-Formyltetrahydrofolate  (cytosol)
   Genes: CP022479_1_982

2. 5,10-Methenyltetrahydrofolate 5-hydrolase(decyclizing), EC 3.5.4.9
   H2O + 5-10-Methenyltetrahydrofolate <=> H+ + 10-Formyltetrahydrofolate  (cytosol)
   Genes: CP022479_1_2756

3. 5,10-methylenetetrahydrofolate:NADP+ oxidoreductase, EC 1.5.1.5
   NADP + 5-10-Methylenetetrahydrofolate <=> NADPH + 5-10-Methenyltetrahydrofolate  (cytosol)
   Genes: CP022479_1_2756

Genes: CP022479_1_982, CP022479_1_2756

Subsystem: reductive acetyl coenzyme A pathway I (homoacetogenic bacteria)